2702.177 (emmamglass/Gardnerella_Pangenome): Propanoate metabolism
Organism: Gardnerella vaginalis
4 reactions and 4 genes.
The model file names no subsystems; reactions are grouped by the subsystem or pathway that their identifiers have in BiGG, VMH, KEGG or MetaCyc, so a group may be only a fragment of its pathway.
The model names genes by KEGG entries, such as gva:HMPREF0424_0663. These are probably homologs, not this organism's own genes.

- 2-Hydroxybutyrate + NAD <-> NADH + H+ + 2-Oxobutyrate in the cytosol. 2-Hydroxybutyrate:NAD+ oxidoreductase (EC 1.1.1.27), encoded by gva:HMPREF0424_0663.
- CoA + 2-Oxobutyrate <-> Formate + Propionyl-CoA in the cytosol. 2-Oxobutanoate formate lyase (EC 2.3.1.-, 2.3.1.54), encoded by gvg:HMPREF0421_20633.
- Phosphate + Propionyl-CoA <-> Propionyl phosphate + CoA in the cytosol. PTAALT-RXN (EC 2.3.1.-, 2.3.1.222, 2.3.1.8), encoded by gva:HMPREF0424_0624.
- Propionate + ATP <-> ADP + Propionyl phosphate in the cytosol. ATP:propanoate phosphotransferase (EC 2.7.2.1, 2.7.2.15), encoded by gva:HMPREF0424_0623.